One subsystem of Path2Models BMID000000142786, a genome-scale metabolic model of Mycoplasma hyorhinis SK76: 5 reactions and 8 genes.
The model assigns no subsystems; reactions are grouped by the KEGG pathway of their KEGG reaction, so a group may be only a fragment of its pathway. Arrows are two-way because the pipeline did not curate directions.

- CoA + acetyl phosphate(2-) ⇌ acetyl-CoA(4-) + phosphate in the intracellular. acetyl-CoA:phosphate acetyltransferase (EC 2.3.1.8), encoded by MOS_337.
- H(+) + CO(2) + reduced ferredoxin + acetyl-CoA(4-) ⇌ CoA + oxidized ferredoxin + pyruvate in the intracellular. pyruvate:ferredoxin 2-oxidoreductase (CoA-acetylating) (EC 1.2.7.-, 1.2.7.1), encoded by MOS_009 or MOS_584 or MOS_585 or MOS_586 or MOS_587.
- 2 H(+) + CO(2) + 2 reduced ferredoxin + succinyl-CoA(5-) ⇌ CoA + 2 oxidized ferredoxin + 2-oxoglutarate in the intracellular. 2-oxoglutarate:ferredoxin oxidoreductase (decarboxylating) (EC 1.2.7.3), encoded by MOS_009 or MOS_584.
- H2O + pyruvate + ATP ⇌ 2 H(+) + AMP + phosphoenolpyruvate + phosphate in the intracellular. ATP:pyruvate,water phosphotransferase (EC 2.7.9.2), encoded by MOS_575.
- acetyl phosphate(2-) + ADP ⇌ acetate + ATP in the intracellular. ATP:acetate phosphotransferase (EC 2.7.2.1, 2.7.2.15), encoded by MOS_338.

Subsystem: Carbon fixation pathways in prokaryotes